AGORA2 Bacteroides ovatus 3 8 47FAA: Citric acid cycle
Organism: Bacteroides ovatus 3 8 47FAA
17 reactions and 22 genes.

- Citrate <-> cis-Aconitate + H2O in the cytosol. aconitase (half-reaction A, Citrate hydro-lyase) (EC 4.2.1.3), encoded by (WP_004306761.1 or HMPREF1017_RS04470) and unknown gene. MetaNetX MNXR443.
- cis-Aconitate + H2O <-> Isocitrate in the cytosol. aconitase (half-reaction B, Isocitrate hydro-lyase) (EC 4.2.1.3), encoded by unknown gene and (WP_004306761.1 or HMPREF1017_RS04470). MetaNetX MNXR30609.
- Isocitrate + NADP+ -> 2-Oxoglutarate + CO2 + NADPH in the cytosol. Isocitrate Dehydrogenase (NADP) (EC 1.1.1.42), encoded by 665954.3.4284_7.peg.
- CO2 + Reduced ferredoxin + Succinyl-CoA <-> 2-Oxoglutarate + CoA + Oxidized ferredoxin + H+ in the cytosol. 2-oxoglutarate synthase (rev) (EC 1.2.7.3), encoded by 665954.3.118_14.peg or 665954.3.119_15.peg or 665954.3.5151_14.peg or 665954.3.5153_15.peg or 665954.3.5154_17.peg. MetaNetX MNXR84838.
- Citrate + CoA + H+ <-> Acetyl-CoA + H2O + Oxaloacetate in the cytosol. Oxaloacetate synthase, reversible (EC 2.3.3.1, 2.3.3.3, 4.1.3.7), encoded by 665954.3.4285.peg. MetaNetX MNXR1298.
- L-malate + NAD+ <-> H+ + NADH + Oxaloacetate in the cytosol. Malate Dehydrogenase (EC 1.1.1.299, 1.1.1.37), encoded by 665954.3.3227_38.peg or 665954.3.4506_38.peg. Rhea 21435; KEGG R00342; MetaNetX MNXR101439.
- ITP(3-) + Oxaloacetate -> CO2 + IDP(3-) + Phosphoenolpyruvate in the cytosol. ITP oxaloacetate carboxy lyase adding ITP phosphoenolpyruvate forming, irreversible, encoded by WP_050541628.1 or HMPREF1017_RS16290.
- ATP + Oxaloacetate <-> ADP + CO2 + Phosphoenolpyruvate in the cytosol. phosphoenolpyruvate carboxykinase (EC 4.1.1.49), no gene assigned. MetaNetX MNXR4383.
- FADH2 + Ubiquinone-8 <-> FAD + Ubiquinol-8 in the cytosol. succinate dehyrdogenase (EC 1.3.99.1), encoded by HMPREF1017_RS23075 and HMPREF1017_RS23080. MetaNetX MNXR84240.
- Fumarate + Menaquinol 8 -> Menaquinone 8 + Succinate in the cytosol. fumarate reductase (EC 1.3.99.1), encoded by 665954.3.291_25_32.peg or 665954.3.292_22.peg or 665954.3.293_23.peg. MetaNetX MNXR26704.
- Menaquinone 8 + Succinate -> Fumarate + Menaquinol 8 in the cytosol. succinate dehydrogenase (irreversible) (menaquinone8), encoded by 665954.3.291_25_32.peg.
- 2-Demethylmenaquinol 8 + Fumarate -> 2-Demethylmenaquinone 8 + Succinate in the cytosol. fumarate reductase (EC 1.3.99.1), encoded by 665954.3.291_25_32.peg or 665954.3.292_22.peg or 665954.3.293_23.peg. MetaNetX MNXR69006.
- FAD + Succinate -> FADH2 + Fumarate in the cytosol. succinate dehydrogenase, no gene assigned.
- Fumarate + Ubiquinol-8 -> Ubiquinone-8 + Succinate in the cytosol. fumarate reductase (EC 1.3.99.1), no gene assigned.
- Ubiquinone-8 + Succinate -> Fumarate + Ubiquinol-8 in the cytosol. succinate dehydrogenase (irreversible) (EC 1.3.5.2), encoded by 665954.3.291_25_32.peg. MetaNetX MNXR69008.
- Fumarate + H2O <-> L-malate in the cytosol. Fumarase (EC 4.2.1.2), encoded by 665954.3.1_36.peg or 665954.3.4081_34.peg. Rhea 12463; KEGG R01082; MetaNetX MNXR99705.
- ATP + CoA + Succinate <-> ADP + phosphate + Succinyl-CoA in the cytosol. succinyl-CoA synthetase (ADP-forming) (EC 6.2.1.5), encoded by 665954.3.895_21.peg or 665954.3.896_20.peg. MetaNetX MNXR4958.